Naphthalene degradation in Pseudomonas fluorescens
Subsystem of Pseudomonas_fluorescens_SBW25_SEED_model (auz107/DS_Lab), a genome-scale metabolic model of Pseudomonas fluorescens. It holds 3 reactions and 2 genes.
The model file names no subsystems; reactions are grouped by the subsystem or pathway that their identifiers have in BiGG, VMH, KEGG or MetaCyc, so a group may be only a fragment of its pathway.

1. salicylate,NADH:oxygen oxidoreductase, EC 1.14.13.1
   NADH + 4-Hydroxymethylsalicylate + 2 H+ + O2 → H2O + 4-Hydroxymethylcatechol + NAD + CO2  (cytosol_0)
   Genes: kb|g.392.peg.1845 or kb|g.392.peg.2187

2. salicylate,NADH:oxygen oxidoreductase, EC 1.14.13.1
   NADH + 2 H+ + m-Cresotic acid + O2 → H2O + NAD + CO2 + 4-Methylcatechol  (cytosol_0)
   Genes: kb|g.392.peg.1845 or kb|g.392.peg.2187

3. salicylate,NADH:oxygen oxidoreductase, EC 1.14.13.1
   3-Methylsalicylate + NADH + 2 H+ + O2 → NAD + H2O + 3-Methylcatechol + CO2  (cytosol_0)
   Genes: kb|g.392.peg.1845 or kb|g.392.peg.2187

Genes: kb|g.392.peg.1845, kb|g.392.peg.2187